One subsystem of AGORA2 Bifidobacterium breve MCC 0476, a genome-scale metabolic model of Bifidobacterium breve MCC 0476, version 2.01: 15 reactions and 14 genes.

1. Hexosaminidase, EC 3.2.1.52
   N,N-diacetylchitobiose + Water <=> 2 N-acetyl-D-glucosamine  (cytosol)
   Genes: BBM0476_RS01495

2. N-Acetylglucosamine 2-Epimerase, EC 5.1.3.8
   N-acetyl-D-glucosamine <=> N-acetyl-D-mannosamine  (cytosol)
   Genes: BBM0476_RS05545

3. N-Acetyl-D-Mannosamine Kinase, EC 2.7.1.60
   N-acetyl-D-mannosamine + ATP => N-acetyl-D-mannosamine 6-phosphate(2-) + ADP + proton  (cytosol)
   Genes: BBM0476_RS03845

4. N-acetylmannosamine 6-phosphate epimerase, EC 5.1.3.9
   N-acetyl-D-mannosamine 6-phosphate(2-) <=> N-acetyl-D-glucosamine 6-phosphate(2-)  (cytosol)
   Genes: BBM0476_RS03850

5. N-Acetylglucosamine-6-Phosphate Deacetylase, EC 3.5.1.25
   N-acetyl-D-glucosamine 6-phosphate(2-) + Water => Acetate + D-Glucosamine 6-phosphate  (cytosol)
   Genes: BBM0476_RS06080 or BBM0476_RS03890

6. Glucosamine-6-Phosphate Deaminase, EC 3.5.99.6
   D-Glucosamine 6-phosphate + Water => D-Fructose 6-phosphate + Ammonium  (cytosol)
   Genes: BBM0476_RS06085 or BBM0476_RS03885

7. Glutamine-Fructose-6-Phosphate Transaminase, EC 2.6.1.16
   D-Fructose 6-phosphate + L-glutamine => D-Glucosamine 6-phosphate + L-glutamate  (cytosol)
   Genes: BBM0476_RS00020

8. hexokinase (D-galactosamine:ATP)
   ATP + D-Galactosamine => ADP + D-galactosamine-6-phosphate  (cytosol)

9. Galactosamine-6-phosphate deaminase
   D-galactosamine-6-phosphate + Water => Ammonium + D-Tagatose 6-phosphate  (cytosol)

10. UDP-N-Acetylglucosamine Diphosphorylase, EC 2.7.7.23
   N-Acetyl-D-glucosamine 1-phosphate + proton + UTP => Diphosphate + UDP-N-acetyl-alpha-D-glucosamine(2-)  (cytosol)
   Genes: BBM0476_RS07595 and BBM0476_RS07595

11. UDP-N-acetylglucosamine 2-epimerase, EC 5.1.3.14
   UDP-N-acetyl-alpha-D-glucosamine(2-) <=> UDP-N-acetyl-D-mannosamine  (cytosol)

12. beta-1,4-N-acetylmannosaminyltransferase, EC 2.4.1.187
   UDP-N-acetyl-D-mannosamine + Undecaprenyl diphospho N-acetyl-glucosamine <=> N-Acetyl-beta-D-mannosaminyl-1,4-N-acetyl-D- glucosaminyldiphosphoundecaprenol + proton + UDP  (cytosol)

13. UDP-N-Acetylglucosamine 4-Epimerase, EC 5.1.3.7
   UDP-N-acetyl-alpha-D-glucosamine(2-) <=> UDP-N-acetyl-D-galactosamine(2-)  (cytosol)
   Genes: BBM0476_RS01645 or BBM0476_RS03175

14. UDP-N-acetylglucosamine 1-carboxyvinyltransferase (EC 2.5.1.7)
   Phosphoenolpyruvate + UDP-N-acetyl-alpha-D-glucosamine(2-) <=> hydrogenphosphate + UDP-N-acetyl-3-O-(1-carboxyvinyl)-D-glucosamine  (cytosol)
   Genes: BBM0476_RS02570

15. UDPgalactopyranose mutase, EC 5.4.99.9
   UDP-D-galactose(2-) => UDP-D-galacto-1,4-furanose  (cytosol)
   Genes: BBM0476_RS02710

Genes: BBM0476_RS05545, BBM0476_RS06080, BBM0476_RS03890, BBM0476_RS01495, BBM0476_RS03850, BBM0476_RS03845, BBM0476_RS06085, BBM0476_RS03885, BBM0476_RS00020, BBM0476_RS01645, BBM0476_RS03175, BBM0476_RS02570, BBM0476_RS07595, BBM0476_RS02710

Subsystem: Aminosugar metabolism